Cofactor and Prosthetic Group Biosynthesis in Escherichia coli str. K-12 substr. MG1655 (part 1 of 2)
Subsystem of iML1515_plus_SACA (klamt-lab/SACA_calculations), a genome-scale metabolic model of Escherichia coli str. K-12 substr. MG1655. It holds 221 reactions and 172 genes.
The model file names no subsystems; reactions are grouped by the subsystem or pathway that their identifiers have in BiGG, VMH, KEGG or MetaCyc, so a group may be only a fragment of its pathway.

1. 3,4-Dihydroxy-2-butanone-4-phosphate synthase (DB4PS), EC 4.1.99.12
   D-Ribulose 5-phosphate → 3,4-dihydroxy-2-butanone 4-phosphate + Formate + H+  (cytosol)
   Genes: ribB
   KEGG R07281; MetaNetX MNXR97178

2. Riboflavin synthase (RBFSa), EC 2.5.1.9, 2.5.1.78
   4-(1-D-Ribitylamino)-5-aminouracil + 3,4-dihydroxy-2-butanone 4-phosphate → 6,7-Dimethyl-8-(1-D-ribityl)lumazine + 2 H2O + Phosphate  (cytosol)
   Genes: ribE
   KEGG R04457; MetaNetX MNXR97501

3. Riboflavin synthase (RBFSb), EC 2.5.1.9
   2 6,7-Dimethyl-8-(1-D-ribityl)lumazine → 4-(1-D-Ribitylamino)-5-aminouracil + Riboflavin  (cytosol)
   Genes: ribC
   Rhea ['20773', '20774', '20775', '20772']; KEGG R00066; MetaNetX MNXR103430

4. Riboflavin kinase (RBFK), EC 2.7.1.26
   ATP + Riboflavin → ADP + FMN + H+  (cytosol)
   Genes: ribF
   Rhea ['14360', '14359', '14358', '14357']; KEGG R00549; MetaNetX MNXR103429

5. FMN adenylyltransferase (FMNAT), EC 2.7.7.2
   ATP + FMN + H+ → FAD + Diphosphate  (cytosol)
   Genes: ribF
   Rhea ['17239', '17240', '17238', '17237']; KEGG R00161; MetaNetX MNXR95501

6. FMN reductase (FMNRx2), EC 1.5.1.38, 1.5.1.39, 1.5.1.-
   FMN + H+ + NADPH → Reduced FMN + NADP+  (cytosol)
   Genes: cysJ and cysI
   Rhea ['21625', '50759', '50756', '50758', '21627', '21626', '21624', '50757']; KEGG R05706; MetaNetX MNXR99597

7. FMN reductase (FMNRx), EC 1.5.1.41, 1.5.1.42, 1.5.1.36, 1.5.1.39, 1.5.1.-
   FMN + H+ + NADH → Reduced FMN + NAD+  (cytosol)
   Genes: fre
   Rhea ['21620', '21622', '21623', '21621']; KEGG R05705; MetaNetX MNXR99607

8. Flavin reductase (FLVR), EC 1.5.1.41, 1.5.1.30
   H+ + NADPH + Riboflavin → NADP+ + Reduced riboflavin  (cytosol)
   Genes: cysJ and cysI
   Rhea ['19378', '19379', '19377', '19380']; KEGG R05707; MetaNetX MNXR99601

9. Flavin reductase (NAD) (FLVRx), EC 1.5.1.41, 1.5.1.36
   H+ + NADH + Riboflavin → NAD+ + Reduced riboflavin  (cytosol)
   Genes: fre
   Rhea ['31458', '31457', '31455', '31456']; KEGG R09750; MetaNetX MNXR99602

10. Glutathione oxidoreductase (GTHOr), EC 1.8.1.7
   Oxidized glutathione + H+ + NADPH ⇌ 2 Reduced glutathione + NADP+  (cytosol)
   Genes: gor
   Rhea ['11740', '11743', '11742', '11741']; KEGG R00115; MetaNetX MNXR100098

11. Formaldehyde glutathione ligase (spontaneous) (FALGTHLs), EC 4.4.1.22
   Formaldehyde + Reduced glutathione ⇌ Hydroxymethylglutathione  (cytosol)
   Genes: none (spontaneous)
   Rhea ['22488', '22490', '22491', '22489']; KEGG R06982; MetaNetX MNXR99239

12. Formaldehyde dehydrogenase (FALDH2), EC 1.1.1.284
   Hydroxymethylglutathione + NAD+ ⇌ S-Formylglutathione + H+ + NADH  (cytosol)
   Genes: frmA
   Rhea ['19985', '19987', '19986', '19988']; KEGG R06983; MetaNetX MNXR99237

13. S-Formylglutathione hydralase (SFGTHi), EC 3.1.2.12
   S-Formylglutathione + H2O → Formate + Reduced glutathione + H+  (cytosol)
   Genes: frmB
   Rhea ['14963', '14964', '14962', '14961']; KEGG R00527; MetaNetX MNXR104357

14. NAD diphosphatase (NADDP), EC 3.6.1.22, 3.6.1.9
   H2O + NAD+ → AMP + 2 H+ + NMN  (cytosol)
   Genes: ligA
   Rhea ['11802', '11800', '11801', '11803']; KEGG R00103; MetaNetX MNXR101861

15. Nicotinamide-nucleotide adenylyltransferase (NMNAT), EC 2.7.7.18, 2.7.7.1
   ATP + H+ + NMN → NAD+ + Diphosphate  (cytosol)
   Genes: nadD
   Rhea ['21361', '21362', '21360', '21363']; KEGG R00137; MetaNetX MNXR95841

16. Nicotinamide-nucleotide amidase (NMNDA), EC 3.5.1.42
   H2O + NMN → Ammonium + Nicotinate D-ribonucleotide  (cytosol)
   Genes: pncC
   Rhea ['12402', '12400', '12403', '12401']; KEGG R02322; MetaNetX MNXR101969

17. Nicotinate-nucleotide dimethylbenzimidazole phosphoribosyltransferase (NNDMBRT), EC 2.4.2.21
   5,6-Dimethylbenzimidazole + Nicotinate D-ribonucleotide → N1-(5-Phospho-alpha-D-ribosyl)-5,6-dimethylbenzimidazole + H+ + Nicotinate  (cytosol)
   Genes: cobT
   Rhea ['11196', '11197', '11199', '11198']; KEGG R04148; MetaNetX MNXR101979

18. Alpha-ribazole 5-phosphate phosphatase (RZ5PP), EC 3.1.3.73
   N1-(5-Phospho-alpha-D-ribosyl)-5,6-dimethylbenzimidazole + H2O → Phosphate + N1-(alpha-D-ribosyl)-5,6-dimethylbenzimidazole  (cytosol)
   Genes: cobC
   Rhea ['24457', '24456', '24459', '24458']; KEGG R04594; MetaNetX MNXR104116

19. Adenosylcobalamin 5'-phosphate synthase (ADOCBLS), EC 2.7.8.26
   Adenosine-GDP-cobinamide + N1-(alpha-D-ribosyl)-5,6-dimethylbenzimidazole → Adenosylcobalamin + GMP + H+  (cytosol)
   Genes: cobS
   KEGG R05223; MetaNetX MNXR95469

20. Cob(I)alamin adenosyltransferase (CBLAT), EC 2.5.1.17
   ATP + Cob(I)alamin + H+ ⇌ Adenosylcobalamin + Inorganic triphosphate  (cytosol)
   Genes: btuR
   KEGG R01492; MetaNetX MNXR96476

21. Cobinamide adenyltransferase (CBIAT), EC 2.5.1.17
   ATP + Cobinamide + H+ ⇌ Adenosyl cobinamide + Inorganic triphosphate  (cytosol)
   Genes: btuR
   MetaNetX MNXR96465

22. Adenosyl cobinamide kinase (ADOCBIK), EC 2.7.1.156
   Adenosyl cobinamide + ATP → Adenosyl cobinamide phosphate + ADP + H+  (cytosol)
   Genes: cobU
   KEGG R05221; MetaNetX MNXR95465

23. Adenosyl cobinamide phosphate guanyltransferase (ACBIPGT), EC 2.7.7.62
   Adenosyl cobinamide phosphate + GTP + H+ → Adenosine-GDP-cobinamide + Diphosphate  (cytosol)
   Genes: cobU
   Rhea ['22712', '22715', '22713', '22714']; KEGG R05222; MetaNetX MNXR95216

24. Nicotinic acid mononucleotide pyrophosphorylase (NAMNPP), EC 6.3.4.21
   ATP + H2O + Nicotinate + 5-Phospho-alpha-D-ribose 1-diphosphate → ADP + Nicotinate D-ribonucleotide + Phosphate + Diphosphate  (cytosol)
   Genes: pncB
   Rhea ['36164', '36163', '36166', '36165']; KEGG R01724; MetaNetX MNXR101909

25. NMN nucleosidase (NMNN), EC 3.2.2.14
   H2O + NMN → H+ + Nicotinamide + Alpha-D-Ribose 5-phosphate  (cytosol)
   MetaNetX MNXR101971

26. Nicotinamidase (NNAM), EC 3.5.1.19
   H2O + Nicotinamide → Nicotinate + Ammonium  (cytosol)
   Genes: pncA
   Rhea ['14545', '14547', '14546', '14548']; KEGG R01268; MetaNetX MNXR101977

27. Hydroxymethylpyrimidine kinase (ATP) (HMPK1), EC 2.7.1.49
   4-Amino-5-hydroxymethyl-2-methylpyrimidine + ATP → 4-Amino-2-methyl-5-phosphomethylpyrimidine + ADP + H+  (cytosol)
   Genes: pdxK
   MetaNetX MNXR143164

28. Phosphomethylpyrimidine kinase (PMPK), EC 2.7.4.7
   4-Amino-2-methyl-5-phosphomethylpyrimidine + ATP → 2-Methyl-4-amino-5-hydroxymethylpyrimidine diphosphate + ADP  (cytosol)
   Genes: thiD
   MetaNetX MNXR143305

29. Thiamine-phosphate diphosphorylase (TMPPP), EC 2.5.1.3
   2-Methyl-4-amino-5-hydroxymethylpyrimidine diphosphate + 4-Methyl-5-(2-phosphoethyl)-thiazole + H+ → Diphosphate + Thiamin monophosphate  (cytosol)
   Genes: thiE
   Rhea ['22328', '22329', '22331', '22330']; KEGG R03223; MetaNetX MNXR104908

30. Thiamine-phosphate kinase (TMPK), EC 2.7.4.16
   ATP + Thiamin monophosphate → ADP + Thiamine diphosphate  (cytosol)
   Genes: thiL
   Rhea ['15913', '15916', '15915', '15914']; KEGG R00617; MetaNetX MNXR104907

31. Thiamin pyrophosphatase (TDP), EC 3.6.1.-, 3.6.1.15
   H2O + Thiamine diphosphate → H+ + Phosphate + Thiamin monophosphate  (cytosol)
   Genes: nudJ
   Rhea ['27998', '28000', '28001', '27999']; KEGG R00615; MetaNetX MNXR104756

32. ThDP adenylyl transferase (ThDPAT), EC 2.7.7
   ADP + H+ + Thiamine diphosphate → Adenosine thiamine triphosphate + Phosphate  (cytosol)
   Rhea ['35246', '35244', '35243', '35245']; MetaNetX MNXR105006

33. 2-Methyl-4-amino-5-hydroxymethylpyrimidine diphosphatase (2MAHMP)
   2-Methyl-4-amino-5-hydroxymethylpyrimidine diphosphate + H2O → 4-Amino-2-methyl-5-phosphomethylpyrimidine + H+ + Phosphate  (cytosol)
   Genes: nudJ
   MetaNetX MNXR142616

34. NAD kinase (NADK), EC 2.7.1.23
   ATP + NAD+ → ADP + H+ + NADP+  (cytosol)
   Genes: nadK
   Rhea ['18631', '18632', '18629', '18630']; KEGG R00104; MetaNetX MNXR101882

35. Isochorismate synthase (ICHORS_copy2), EC 5.4.4.2
   Chorismate ⇌ Isochorismate  (cytosol)
   Genes: menF
   Rhea ['18986', '18985', '18988', '18987']; KEGG R01717; MetaNetX MNXR100784

36. Isochorismatase (ICHORT), EC 3.3.2.1
   H2O + Isochorismate → 2,3-Dihydro-2,3-dihydroxybenzoate + Pyruvate  (cytosol)
   Genes: entB
   Rhea ['11112', '11115', '11114', '11113']; KEGG R03037; MetaNetX MNXR100785

37. 2,3-dihydro-2,3-dihydroxybenzoate dehydrogenase (DHBD), EC 1.3.1.28
   2,3-Dihydro-2,3-dihydroxybenzoate + NAD+ ⇌ 2,3-Dihydroxybenzoate + H+ + NADH  (cytosol)
   Genes: entA
   Rhea ['23826', '23827', '23825', '23824']; KEGG R01505; MetaNetX MNXR97368

38. 2,3-dihydroxybenzoate adenylate synthase (DHBS), EC 2.7.7.58
   2,3-Dihydroxybenzoate + ATP + H+ → (2,3-Dihydroxybenzoyl)adenylate + Diphosphate  (cytosol)
   Genes: entE
   Rhea ['20231', '20229', '20230', '20232']; KEGG R01504; MetaNetX MNXR97369

39. Enterochelin synthase (ENTCS)
   3 (2,3-Dihydroxybenzoyl)adenylate + 3 L-seryl-AMP → 6 AMP + Enterochelin + 9 H+  (cytosol)
   Genes: entD
   Rhea ['28566', '28569', '28568', '28567']; MetaNetX MNXR97933

40. 1-deoxy-D-xylulose 5-phosphate synthase (DXPS), EC 2.2.1.7
   Glyceraldehyde 3-phosphate + H+ + Pyruvate → CO2 + 1-deoxy-D-xylulose 5-phosphate  (cytosol)
   Genes: dxs
   Rhea ['12605', '12607', '12608', '12606']; KEGG R05636; MetaNetX MNXR97831

41. 1-deoxy-D-xylulose reductoisomerase (DXPRIi), EC 1.1.1.267
   1-deoxy-D-xylulose 5-phosphate + H+ + NADPH → 2-C-methyl-D-erythritol 4-phosphate + NADP+  (cytosol)
   Genes: dxr
   Rhea ['13720', '13717', '13718', '13719']; KEGG R05688; MetaNetX MNXR97830

42. 2-C-methyl-D-erythritol 4-phosphate cytidylyltransferase (MEPCT), EC 2.7.7.60
   2-C-methyl-D-erythritol 4-phosphate + CTP + H+ → 4-(cytidine 5'-diphospho)-2-C-methyl-D-erythritol + Diphosphate  (cytosol)
   Genes: ispD
   Rhea ['13430', '13429', '13432', '13431']; KEGG R05633; MetaNetX MNXR96807

43. 4-(cytidine 5'-diphospho)-2-C-methyl-D-erythritol kinase (CDPMEK), EC 2.7.1.148
   4-(cytidine 5'-diphospho)-2-C-methyl-D-erythritol + ATP → 2-phospho-4-(cytidine 5'-diphospho)-2-C-methyl-D-erythritol + ADP + H+  (cytosol)
   Genes: ispE
   Rhea ['18437', '18440', '18438', '18439']; KEGG R05634; MetaNetX MNXR96558

44. 2-C-methyl-D-erythritol 2,4-cyclodiphosphate synthase (MECDPS), EC 4.6.1.12
   2-phospho-4-(cytidine 5'-diphospho)-2-C-methyl-D-erythritol → 2-C-methyl-D-erythritol 2,4-cyclodiphosphate + CMP  (cytosol)
   Genes: ispF
   Rhea ['23864', '23867', '23866', '23865']; KEGG R05637; MetaNetX MNXR101424

45. 2C-methyl-D-erythritol 2,4 cyclodiphosphate dehydratase (MECDPDH5)
   2-C-methyl-D-erythritol 2,4-cyclodiphosphate + 2 Flavodoxin reduced + H+ → 2 Flavodoxin semi oxidized + 1-hydroxy-2-methyl-2-(E)-butenyl 4-diphosphate + H2O  (cytosol)
   Genes: ispG and fldA
   MetaNetX MNXR101450

46. 1-hydroxy-2-methyl-2-(E)-butenyl 4-diphosphate reductase (dmpp) (DMPPS), EC 1.17.1.2
   1-hydroxy-2-methyl-2-(E)-butenyl 4-diphosphate + H+ + NADH → Dimethylallyl diphosphate + H2O + NAD+  (cytosol)
   Genes: ispH
   MetaNetX MNXR97524

47. Dimethylallyltranstransferase (DMATT), EC 2.5.1.1
   Dimethylallyl diphosphate + Isopentenyl diphosphate → Geranyl diphosphate + Diphosphate  (cytosol)
   Genes: ispA
   Rhea ['22410', '22409', '22411', '22408']; KEGG R01658; MetaNetX MNXR97512

48. Geranyltranstransferase (GRTT), EC 2.5.1.10
   Geranyl diphosphate + Isopentenyl diphosphate → Farnesyl diphosphate + Diphosphate  (cytosol)
   Genes: ispA
   Rhea ['19361', '19364', '19362', '19363']; KEGG R02003; MetaNetX MNXR99634

49. Undecaprenyl diphosphate synthase (UDCPDPS), EC 2.5.1.31
   Farnesyl diphosphate + 8 Isopentenyl diphosphate → 8 Diphosphate + Undecaprenyl diphosphate  (cytosol)
   Genes: ispU
   MetaNetX MNXR105043

50. Heme O synthase (HEMEOS), EC 2.5.1.-
   Farnesyl diphosphate + H2O + Protoheme → Heme O + Diphosphate  (cytosol)
   Genes: cyoE
   Rhea ['28073', '28070', '28071', '28072']; KEGG R07411; MetaNetX MNXR100596

51. Octaprenyl pyrophosphate synthase (OCTDPS), EC 2.5.1.90
   Farnesyl diphosphate + 5 Isopentenyl diphosphate → All-trans-Octaprenyl diphosphate + 5 Diphosphate  (cytosol)
   Genes: ispB
   Rhea ['27801', '27799', '27800', '27798']; KEGG R09248; MetaNetX MNXR102153

52. Hydroxybenzoate octaprenyltransferase (HBZOPT), EC 2.5.1.39
   4-Hydroxybenzoate + All-trans-Octaprenyl diphosphate → 3-Octaprenyl-4-hydroxybenzoate + Diphosphate  (cytosol)
   Genes: ubiA
   Rhea ['27783', '27785', '27784', '27782']; KEGG R05615; MetaNetX MNXR100566

53. Octaprenyl-hydroxybenzoate decarboxylase (OPHBDC), EC 4.1.1.98
   3-Octaprenyl-4-hydroxybenzoate + H+ → 2-Octaprenylphenol + CO2  (cytosol)
   Genes: ubiD
   Rhea ['27778', '27780', '27779', '27781']; KEGG R04986; MetaNetX MNXR102201

54. 2-Octaprenylphenol hydroxylase (anaerobic) (OPHHX3)
   2-Octaprenylphenol + 2 ATP + 3 H2O + NAD+ → 2-Octaprenyl-6-hydroxyphenol + 2 ADP + 3 H+ + NADH + 2 Phosphate  (cytosol)
   MetaNetX MNXR102204

55. 2-octaprenyl-6-hydroxyphenol methylase (OHPHM), EC 2.1.1.222
   2-Octaprenyl-6-hydroxyphenol + S-Adenosyl-L-methionine → 2-Octaprenyl-6-methoxyphenol + S-Adenosyl-L-homocysteine + H+  (cytosol)
   Genes: ubiG
   Rhea ['27772', '27773', '27771', '27770']; KEGG R04988; MetaNetX MNXR102170

56. 2-octaprenyl-6-methoxyphenol hydroxylase (NADPH) (OMPHHXy)
   2-Octaprenyl-6-methoxyphenol + H+ + NADPH + O2 → 2-Octaprenyl-6-methoxy-1,4-benzoquinol + H2O + NADP+  (cytosol)
   Genes: ubiH

57. 2-Octaprenyl-6-methoxy-benzoquinol methylase (OMBZLM), EC 2.1.1.201
   2-Octaprenyl-6-methoxy-1,4-benzoquinol + S-Adenosyl-L-methionine → 2-Octaprenyl-3-methyl-6-methoxy- 1,4-benzoquinol + S-Adenosyl-L-homocysteine + H+  (cytosol)
   Genes: ubiE
   Rhea ['27774', '27777', '27776', '27775']; MetaNetX MNXR115030

58. 2-Octaprenyl-3-methyl-6-methoxy-1,4-benzoquinol hydroxylase (anaerobic) (OMMBLHX3)
   2-Octaprenyl-3-methyl-6-methoxy- 1,4-benzoquinol + 2 ATP + 3 H2O + NAD+ → 2-Octaprenyl-3-methyl-5-hydroxy-6-methoxy-1,4-benzoquinol + 2 ADP + 3 H+ + NADH + 2 Phosphate  (cytosol)
   MetaNetX MNXR138670

59. 3-Dimethylubiquinonol 3-methyltransferase (DMQMT), EC 2.1.1.64
   2-Octaprenyl-3-methyl-5-hydroxy-6-methoxy-1,4-benzoquinol + S-Adenosyl-L-methionine → S-Adenosyl-L-homocysteine + H+ + Ubiquinol-8  (cytosol)
   Genes: ubiG
   Rhea ['28682', '28680', '28679', '28681']; MetaNetX MNXR97527

60. 2-Octaprenyl-3-methyl-6-methoxy-1,4-benzoquinol hydroxylase (NADPHl) (OMMBLHXy)
   2-Octaprenyl-3-methyl-6-methoxy- 1,4-benzoquinol + H+ + NADPH + O2 → 2-Octaprenyl-3-methyl-5-hydroxy-6-methoxy-1,4-benzoquinol + H2O + NADP+  (cytosol)
   Genes: ubiF

61. 2-Octaprenylphenol hydroxylase (NADPH) (OPHHXy)
   2-Octaprenylphenol + H+ + NADPH + O2 → 2-Octaprenyl-6-hydroxyphenol + H2O + NADP+  (cytosol)
   Genes: ubiI

62. 1,4-dihydroxy-2-naphthoate octaprenyltransferase (DHNAOT4), EC 2.5.1.74
   1,4-Dihydroxy-2-naphthoate + H+ + All-trans-Octaprenyl diphosphate → 2-Demethylmenaquinol 8 + CO2 + Diphosphate  (cytosol)
   Genes: menA
   Rhea ['30101', '30100', '30099', '30102']; MetaNetX MNXR97408

63. S-adenosylmethione:2-demthylmenaquinole methyltransferase (menaquinone 8) (AMMQLT8), EC 2.1.1.163
   2-Demethylmenaquinol 8 + S-Adenosyl-L-methionine → S-Adenosyl-L-homocysteine + H+ + Menaquinol 8  (cytosol)
   Genes: ubiE
   Rhea ['30064', '30063', '30066', '30065']; MetaNetX MNXR95819

64. Isopentenyl-diphosphate D-isomerase (IPDDI), EC 5.3.3.2
   Isopentenyl diphosphate ⇌ Dimethylallyl diphosphate  (cytosol)
   Genes: idi
   Rhea ['23286', '23287', '23285', '23284']; KEGG R01123; MetaNetX MNXR100796

65. 1-hydroxy-2-methyl-2-(E)-butenyl 4-diphosphate reductase (ipdp) (IPDPS), EC 1.17.1.2
   1-hydroxy-2-methyl-2-(E)-butenyl 4-diphosphate + H+ + NADH → H2O + Isopentenyl diphosphate + NAD+  (cytosol)
   Genes: ispH
   MetaNetX MNXR100874

66. Pyridoxine 5'-phosphate synthase (PDX5PS)
   1-deoxy-D-xylulose 5-phosphate + NAD+ + O-Phospho-4-hydroxy-L-threonine → CO2 + 2 H2O + H+ + NADH + Pyridoxine 5'-phosphate + Phosphate  (cytosol)
   Genes: pdxJ and pdxA
   MetaNetX MNXR102439

67. Pyridoxine 5-phosphate phosphatase (PDXPP), EC 3.1.3.74
   H2O + Pyridoxine 5'-phosphate → Phosphate + Pyridoxine  (cytosol)
   Genes: ybhA
   Rhea ['25114', '25113', '25115', '25112']; KEGG R01911; MetaNetX MNXR102440

68. Pyridoxine kinase (PYDXNK), EC 2.7.1.35
   ATP + Pyridoxine → ADP + H+ + Pyridoxine 5'-phosphate  (cytosol)
   Genes: pdxK
   Rhea ['25111', '25110', '25109', '25108']; KEGG R01909; MetaNetX MNXR103362

69. Pyridoxine 5'-phosphate oxidase (PDX5POi), EC 1.4.3.5
   O2 + Pyridoxine 5'-phosphate → Hydrogen peroxide + Pyridoxal 5'-phosphate  (cytosol)
   Genes: pdxH
   Rhea ['15151', '15149', '15152', '15150']; KEGG R00278; MetaNetX MNXR102438

70. Alanine transaminase (ALATA_L2)
   L-Alanine + Pyridoxal 5'-phosphate → Pyridoxamine 5'-phosphate + Pyruvate  (cytosol)
   Genes: glyA
   Rhea ['30025', '30026', '30024', '30023']; MetaNetX MNXR95699

71. Pyridoxamine 5'-phosphate oxidase (PYAM5PO), EC 1.4.3.5
   H2O + O2 + Pyridoxamine 5'-phosphate → Hydrogen peroxide + Ammonium + Pyridoxal 5'-phosphate  (cytosol)
   Genes: pdxH
   Rhea ['15818', '15819', '15820', '15817']; KEGG R00277; MetaNetX MNXR103355

72. D-alanine transaminase (ALATA_D2)
   D-Alanine + Pyridoxal 5'-phosphate → Pyridoxamine 5'-phosphate + Pyruvate  (cytosol)
   Genes: ltaE
   Rhea ['28565', '28562', '28564', '28563']; KEGG R01147; MetaNetX MNXR95697

73. Hypothetical enyme (HYPOE), EC 3.1.3.74
   H2O + Pyridoxamine 5'-phosphate → Phosphate + Pyridoxamine  (cytosol)
   Rhea ['25135', '25138', '25137', '25136']; KEGG R02494; MetaNetX MNXR100763

74. Pyridoxamine kinase (PYDAMK), EC 2.7.1.35
   ATP + Pyridoxamine → ADP + H+ + Pyridoxamine 5'-phosphate  (cytosol)
   Genes: pdxK
   Rhea ['25104', '25106', '25107', '25105']; KEGG R02493; MetaNetX MNXR103357

75. Pyridoxal 5-phosphate phosphatase (PYDXPP), EC 3.1.3.74
   H2O + Pyridoxal 5'-phosphate → Phosphate + Pyridoxal  (cytosol)
   Genes: umpH
   Rhea ['20536', '20535', '20534', '20533']; KEGG R00173; MetaNetX MNXR103368

76. Pyridoxal kinase (PYDXK), EC 2.7.1.35
   ATP + Pyridoxal → ADP + H+ + Pyridoxal 5'-phosphate  (cytosol)
   Genes: pdxY
   Rhea ['10225', '10227', '10226', '10224']; KEGG R00174; MetaNetX MNXR103361

77. Pyridoxine 5'-phosphate oxidase (anaerboic (PDX5PO2)
   NAD+ + Pyridoxine 5'-phosphate → H+ + NADH + Pyridoxal 5'-phosphate  (cytosol)
   MetaNetX MNXR102437

78. Thiazole phosphate synthesis (THZPSN3)
   ATP + Dehydroglycine + 1-deoxy-D-xylulose 5-phosphate + H+ + IscS with bound sulfur + NADPH → 4-Methyl-5-(2-phosphoethyl)-thiazole + AMP + CO2 + 2 H2O + IscS sulfur acceptor protein + NADP+ + Diphosphate  (cytosol)
   Genes: thiI and thiH and iscS and thiF and thiS
   MetaNetX MNXR104861

79. ISC Cysteine desulfuration (ICYSDS)
   L-Cysteine + IscS sulfur acceptor protein → L-Alanine + IscS with bound sulfur  (cytosol)
   Genes: iscS
   MetaNetX MNXR100790

80. 8-amino-7-oxononanoate synthase (AOXSr2), EC 2.3.1.47
   L-Alanine + Pimeloyl-[acyl-carrier protein] → 8-Amino-7-oxononanoate + Acyl carrier protein + CO2  (cytosol)
   Genes: bioF
   KEGG R10124; MetaNetX MNXR95855

81. Adenosylmethionine-8-amino-7-oxononanoate transaminase (AMAOTr), EC 2.6.1.62
   8-Amino-7-oxononanoate + S-Adenosyl-L-methionine ⇌ S-Adenosyl-4-methylthio-2-oxobutanoate + 7,8-Diaminononanoate  (cytosol)
   Genes: bioA
   Rhea ['16863', '16861', '16862', '16864']; KEGG R03231; MetaNetX MNXR95806

82. Dethiobiotin synthase (DBTS), EC 6.3.3.3
   ATP + CO2 + 7,8-Diaminononanoate → ADP + Dethiobiotin + 3 H+ + Phosphate  (cytosol)
   Genes: bioD
   Rhea ['15807', '15808', '15806', '15805']; KEGG R03182; MetaNetX MNXR97180

83. Biotin synthase (BTS5)
   [2Fe-2S] iron-sulfur cluster + S-Adenosyl-L-methionine + Dethiobiotin → [2Fe-1S] desulfurated iron-sulfur cluster + Biotin + 5'-Deoxyadenosine + H+ + L-Methionine  (cytosol)
   Genes: bioB
   MetaNetX MNXR96344

84. SUF [2Fe-2S] regeneration (S2FE2SR)
   [2Fe-1S] desulfurated iron-sulfur cluster + ATP + H2O + SufBCD scaffold complex + SufSE with bound sulfur → ADP + 5 H+ + Phosphate + SufBCD with bound [2Fe-2S] cluster + SufSE sulfur acceptor complex  (cytosol)
   Genes: sufS and sufE and sufC and sufD and sufB
   MetaNetX MNXR104149

85. SUF [2Fe-2S] Transfer (S2FE2ST)
   4 H+ + SufBCD with bound [2Fe-2S] cluster → [2Fe-2S] iron-sulfur cluster + SufBCD scaffold complex  (cytosol)
   Genes: sufC and sufD and sufA and sufB
   MetaNetX MNXR104152

86. SUF [2Fe-2S] Synthesis (S2FE2SS)
   ATP + FADH2 + 2 Fe2+ + H2O + SufBCD scaffold complex + 2 SufSE with bound sulfur → ADP + FAD + 7 H+ + Phosphate + SufBCD with bound [2Fe-2S] cluster + 2 SufSE sulfur acceptor complex  (cytosol)
   Genes: sufS and sufB and sufD and sufC and sufE
   MetaNetX MNXR104150

87. SUF [2Fe-2S] Synthesis II (S2FE2SS2)
   ATP + FADH2 + 2 Fe2+ + H2O + SufBCD with bound [2Fe-2S] cluster + 2 SufSE with bound sulfur → ADP + FAD + 7 H+ + Phosphate + SufBCD with two bound [2Fe-2S] clusters + 2 SufSE sulfur acceptor complex  (cytosol)
   Genes: sufS and sufB and sufD and sufC and sufE
   MetaNetX MNXR104151

88. SUF [4Fe-4S] Reduction (S4FE4SR)
   FADH2 + 2 H+ + SufBCD with two bound [2Fe-2S] clusters → FAD + SufBCD with bound [4Fe-4S] cluster  (cytosol)
   Genes: sufC and sufD and sufB
   MetaNetX MNXR104171

89. SUF [4Fe-4S] Transfer (S4FE4ST)
   4 H+ + SufBCD with bound [4Fe-4S] cluster → [4Fe-4S] iron-sulfur cluster + SufBCD scaffold complex  (cytosol)
   Genes: sufC and sufD and sufA and sufB
   MetaNetX MNXR104172

90. Lipoate synthase (LIPOS)
   [4Fe-4S] iron-sulfur cluster + 2 S-Adenosyl-L-methionine + H+ + NAD+ + Octanoate (protein bound) → [2Fe-2S] iron-sulfur cluster + 2 5'-Deoxyadenosine + 2 Fe2+ + Lipoate (protein bound) + 2 L-Methionine + NADH  (cytosol)
   Genes: lipA
   MetaNetX MNXR101090

91. 5'-deoxyadenosine nuclosidase (5DOAN)
   5'-Deoxyadenosine + H2O → 5'-deoxyribose + Adenine  (cytosol)
   Genes: mtn
   Rhea ['29862', '29860', '29859', '29861']; MetaNetX MNXR95069

92. Ferrochelatase (FCLT), EC 4.99.1.1
   Fe2+ + Protoporphyrin → 2 H+ + Protoheme  (cytosol)
   Genes: efeB
   Rhea ['22585', '22586', '22584', '22587']; KEGG R00310; MetaNetX MNXR99471

93. Sirohydrochlorin ferrochelatase (SHCHF), EC 4.99.1.4
   Fe2+ + Sirohydrochlorin → 3 H+ + Siroheme  (cytosol)
   Genes: cysG
   Rhea ['24360', '24361', '24362', '24363']; KEGG R02864; MetaNetX MNXR104375

94. ISC [2Fe-2S] Synthesis (I2FE2SS)
   FADH2 + 2 Fe2+ + 2 IscS with bound sulfur + IscU scaffold protein → FAD + 6 H+ + 2 IscS sulfur acceptor protein + IscU with bound [2Fe-2S] cluster  (cytosol)
   Genes: iscS and iscU
   MetaNetX MNXR100767

95. ISC [2Fe-2S] Transfer (I2FE2ST)
   4 H+ + IscU with bound [2Fe-2S] cluster → [2Fe-2S] iron-sulfur cluster + IscU scaffold protein  (cytosol)
   Genes: iscU and iscA
   MetaNetX MNXR100769

96. ISC [2Fe-2S] regeneration (I2FE2SR)
   [2Fe-1S] desulfurated iron-sulfur cluster + IscS with bound sulfur + IscU scaffold protein → 4 H+ + IscS sulfur acceptor protein + IscU with bound [2Fe-2S] cluster  (cytosol)
   Genes: iscU and iscS
   MetaNetX MNXR100766

97. ISC [2Fe-2S] Synthesis II (I2FE2SS2)
   FADH2 + 2 Fe2+ + 2 IscS with bound sulfur + IscU with bound [2Fe-2S] cluster → FAD + 6 H+ + 2 IscS sulfur acceptor protein + IscU with two bound [2Fe-2S] clusters  (cytosol)
   Genes: iscS and iscU
   MetaNetX MNXR100768

98. ISC [4Fe-4S] Reduction (I4FE4SR)
   FADH2 + 2 H+ + IscU with two bound [2Fe-2S] clusters → FAD + IscU with bound [4Fe-4S] cluster  (cytosol)
   Genes: iscU
   MetaNetX MNXR100770

99. ISC [4Fe-4S] Transfer (I4FE4ST)
   4 H+ + IscU with bound [4Fe-4S] cluster → [4Fe-4S] iron-sulfur cluster + IscU scaffold protein  (cytosol)
   Genes: iscU and iscA
   MetaNetX MNXR100771

100. Iron-sulfur cluster damage (peroxide, spontaneous) (FESD1s)
   2 [4Fe-4S] iron-sulfur cluster + Hydrogen peroxide + 2 H+ → 2 [3Fe-4S] damaged iron-sulfur cluster + 2 Iron (Fe3+) + 2 H2O  (cytosol)
   Genes: none (spontaneous)
   MetaNetX MNXR99585

101. Iron-sulfur cluster repair (FESR)
   [3Fe-4S] damaged iron-sulfur cluster + Fe2+ → [4Fe-4S] iron-sulfur cluster  (cytosol)
   Genes: ytfE
   MetaNetX MNXR99587

102. Iron-sulfur cluster damage (nitrous oxide, spontaneous) (FESD2s)
   2 [4Fe-4S] iron-sulfur cluster + 2 H+ + 2 Nitric oxide → 2 [3Fe-4S] damaged iron-sulfur cluster + 2 Iron (Fe3+) + H2O + Nitrous oxide  (cytosol)
   Genes: none (spontaneous)
   MetaNetX MNXR99586

103. Fe(III) reduction (FE3Ri)
   FADH2 + 2 Iron (Fe3+) → FAD + 2 Fe2+ + 2 H+  (cytosol)
   Genes: fre
   Rhea ['30155', '30157', '30158', '30156']; MetaNetX MNXR99524

104. SUF Cysteine desulfuration (SCYSDS)
   L-Cysteine + SufSE sulfur acceptor complex → L-Alanine + SufSE with bound sulfur  (cytosol)
   Genes: sufS and sufE
   MetaNetX MNXR104298

105. MoaD sulfuration (nadh, assumed) (MOADSUx)
   IscS with bound sulfur + MoaD Protein with bound AMP + NADH → AMP + IscS sulfur acceptor protein + MoaD Protein with thiocarboxylate + NAD+  (cytosol)
   Genes: moaD and iscS
   MetaNetX MNXR101682

106. Molybdopterin synthase (MPTS)
   Cyclic pyranopterin monophosphate + Copper + 2 MoaD Protein with thiocarboxylate → 5 H+ + 2 MoaD Protein with carboxylate + Molybdopterin  (cytosol)
   Genes: moaE and moaD
   MetaNetX MNXR143253

107. Molybdopterin synthase sulfurylase (MPTSS)
   ATP + H+ + MoaD Protein with carboxylate → MoaD Protein with bound AMP + Diphosphate  (cytosol)
   Genes: moeB
   MetaNetX MNXR101736

108. Molybdopterin adenylyltransferase (MPTAT), EC 2.7.7.75
   ATP + H+ + Molybdopterin → Adenylated molybdopterin + Diphosphate  (cytosol)
   Genes: mog
   Rhea ['31333', '31334', '31332', '31331']; KEGG R09726; MetaNetX MNXR101730

109. Bis-molybdenum cofactor synthase (BMOCOS)
   Molybdenum cofactor + Adenylated molybdopterin → AMP + Bis-molybdenum cofactor + Copper  (cytosol)
   Genes: moeA
   MetaNetX MNXR138144

110. Bis-molybdopterin guanine dinucleotide synthase (single GDP) (BMOGDS1)
   Bis-molybdenum cofactor + GTP + H+ → Bis-molybdopterin mono-guanine dinucleotide + Diphosphate  (cytosol)
   Genes: mobA and mobB
   MetaNetX MNXR96315